One subsystem of Path2Models BMID000000140761, a genome-scale metabolic model of Prochlorococcus marinus (strain MIT 9303): 13 reactions and 11 genes.
The model assigns no subsystems; reactions are grouped by the KEGG pathway of their KEGG reaction, so a group may be only a fragment of its pathway. Arrows are two-way because the pipeline did not curate directions.

reaction | equation | compartment | EC | gene rule | PMID
L-aspartate:oxygen oxidoreductase | H(+) + hydrogen peroxide + Iminoaspartate <-> dioxygen + L-aspartate(1-) | intracellular | 1.4.3.16 | P9303_02181 | -
L-aspartate:NADP+ oxidoreductase (deaminating) | H(+) + H(+) + Iminoaspartate + NADPH <-> L-aspartate(1-) + NADP(+) | intracellular | 1.4.1.21 | P9303_02181 | -
L-aspartate:NAD+ oxidoreductase (deaminating) | H(+) + H(+) + NADH(2-) + Iminoaspartate <-> L-aspartate(1-) + NAD(+) | intracellular | 1.4.1.21 | P9303_02181 | -
Deamido-NAD+:L-glutamine amido-ligase (AMP-forming) | H2O + ATP + deamido-NAD(2-) + L-glutamine zwitterion <-> H(+) + diphosphate(3-) + AMP + NAD(+) + L-glutamate | intracellular | 6.3.1.5, 6.3.5.1 | P9303_04891 | -
ATP:nicotinamide-nucleotide adenylyltransferase | H(+) + ATP + beta-nicotinamide D-ribonucleotide <-> diphosphate(3-) + NAD(+) | intracellular | 2.7.7.1, 2.7.7.18 | P9303_04901 | -
ATP:NAD+ 2'-phosphotransferase | H(+) + NADP(+) + ADP <-> ATP + NAD(+) | intracellular | 2.7.1.23 | P9303_19331 or P9303_26861 or P9303_08601 or P9303_08611 or P9303_08621 | -
NADPH:NAD+ oxidoreductase | NADPH + NAD(+) <-> NADH(2-) + NADP(+) | intracellular | 1.6.1.1, 1.6.1.2 | P9303_08601 or P9303_08611 or P9303_08621 or P9303_19331 or P9303_26861 | -
deamido-NAD+:ammonia ligase (AMP-forming) | H(+) + diphosphate(3-) + AMP + NAD(+) <-> NH4(+) + ATP + deamido-NAD(2-) | intracellular | 6.3.1.5, 6.3.5.1 | P9303_04891 | -
ATP:nicotinamide-nucleotide adenylyltransferase | H(+) + nicotinate beta-D-ribonucleotide + ATP <-> diphosphate(3-) + deamido-NAD(2-) | intracellular | 2.7.7.1, 2.7.7.18 | P9303_04901 | -
Nicotinate-nucleotide:pyrophosphate phosphoribosyltransferase (carboxylating) | 2 H(+) + 5-phosphoribosyl diphosphate + quinolinate(2-) <-> diphosphate(3-) + CO(2) + nicotinate beta-D-ribonucleotide | intracellular | 2.4.2.19 | P9303_27531 | -
Nicotinate D-ribonucleotide phosphohydrolase | nicotinate beta-D-ribonucleotide + H2O <-> beta-D-ribosylnicotinate + phosphate | intracellular | 3.1.3.5 | P9303_19351 | -
glycerone phosphate:iminosuccinate alkyltransferase (cyclizing) | Iminoaspartate + glycerone phosphate <-> 2 H2O + quinolinate(2-) + phosphate | intracellular | 2.5.1.72 | P9303_15631 | -
Nicotinamide ribonucleotide phosphohydrolase | H2O + beta-nicotinamide D-ribonucleotide <-> beta-nicotinamide D-riboside + phosphate | intracellular | 3.1.3.5 | P9303_19351 | -

Subsystem: Nicotinate and nicotinamide metabolism